# Teichoic acid biosynthesis - Micromonospora sp. B006
KEGG pathway micb00552
Organism: Micromonospora sp. B006 (Prokaryotes > Bacteria > Actinomycetota > Micromonospora)
Derived from the reference map by orthology, which does not show that the pathway is active here.
Class: Metabolism > Glycan biosynthesis and metabolism

Reactions
* di-trans,poly-cis-Undecaprenyl diphosphate => di-trans,poly-cis-Undecaprenyl phosphate. di-trans,poly-cis-Undecaprenyl diphosphate + H2O <=> di-trans,poly-cis-Undecaprenyl phosphate + Orthophosphate (R05627, EC 3.6.1.27). Catalysed by undecaprenyl-diphosphatase: MicB006_6027.
* N-Acetyl-alpha-D-glucosaminyl-diphospho-ditrans,octacis-undecaprenol + UDP-N-acetyl-D-mannosamine => N-Acetyl-beta-D-mannosaminyl-(1->4)-N-acetyl-alpha-D-glucosaminyl-diphospho-ditrans,octacis-undecaprenol. UDP-N-acetyl-D-mannosamine + N-Acetyl-alpha-D-glucosaminyl-diphospho-ditrans,octacis-undecaprenol <=> N-Acetyl-beta-D-mannosaminyl-(1->4)-N-acetyl-alpha-D-glucosaminyl-diphospho-ditrans,octacis-undecaprenol + UDP (R06129, EC 2.4.1.187). Catalysed by N-acetylglucosaminyldiphosphoundecaprenol N-acetyl-beta-D-mannosaminyltransferase: MicB006_0083.
* CDP-glycerol + 4-O-[(2R)-1-Glycerophospho]-N-acetyl-beta-D-mannosaminyl-(1->4)-N-acetyl-alpha-D-glucosaminyl-diphospho-ditrans,octacis-undecaprenol => PolyGroP-WTA. n CDP-glycerol + 4-O-[(2R)-1-Glycerophospho]-N-acetyl-beta-D-mannosaminyl-(1->4)-N-acetyl-alpha-D-glucosaminyl-diphospho-ditrans,octacis-undecaprenol <=> n CMP + PolyGroP-WTA (R12861, EC 2.7.8.12). Catalysed by CDP-glycerol glycerophosphotransferase: MicB006_0543.
* (GlcNAc)1 (Gro)2 (ManNAc)1 (Rib-ol)1 (*)1 (P)3 (PP-Und)1 + UDP-N-acetyl-D-glucosamine => beta-O-GlcNAcylated WTA. n UDP-N-acetyl-D-glucosamine + G13173 <=> n UDP + beta-O-GlcNAcylated WTA (R12872, EC 2.4.1.355). Catalysed by poly(ribitol-phosphate) beta-N-acetylglucosaminyltransferase: MicB006_5919, MicB006_5153, MicB006_4385.

Other genes on the map
* MicB006_4149: cell envelope-related transcriptional attenuator [K01005; EC 2.7.8.-]
* MicB006_4429: cell envelope-related transcriptional attenuator [K01005; EC 2.7.8.-]
